Model_iCZ946 (Fabian11lrg/CobraPy-Model-Photosynthesis), a genome-scale metabolic model of an organism or community that the file does not name: subsystems with one or two reactions

- L-Asparagine -> protein-linked asparagine residue (N-glycosylation site) + H2O in the cytoplasm. incorporation of asn-L residue into a protein, no gene assigned.
Subsystem: Protein synthesis

- ATP + H2O -> ADP + H+ + Phosphate in the cytoplasm. Non-growth associated ATP maintenance, no gene assigned.
Subsystem: ATP maintenance

- L-Aspartate + ATP + L-Glutamine + H2O -> AMP + L-Asparagine + L-Glutamate + H+ + Diphosphate in the cytoplasm. asparagine synthase (glutamine-hydrolysing) (EC 6.3.5.4), encoded by maker_Scaffold_779-augustus-gene-0.74.
- L-Asparagine + H+ + H2O -> L-Aspartate + Ammonium in the glyoxysome. asparaginase (EC 3.5.1.1), encoded by maker_Scaffold_459-snap-gene-0.212.
Subsystem: Alanine and aspartate metabolism;Nitrogen metabolism

- 2-Oxoglutarate + L-Aspartate <-> L-Glutamate + Oxaloacetate in the mitochondrion. aspartate aminotransferase, mitochondrial (EC 2.6.1.1), encoded by maker_Scaffold_1084-augustus-gene-0.39.
Subsystem: Carbon fixation;Glutamate metabolism;Alanine and aspartate metabolism

- L-Malate + Nicotinamide adenine dinucleotide phosphate <-> CO2 + Nicotinamide adenine dinucleotide phosphate - reduced + Pyruvate in the chloroplast. malate dehydrogenase (oxaloacetate decarboxylating) (NADP+) (EC 1.1.1.40), encoded by augustus_masked_Scaffold_421-abinit-gene-0.2 or maker_Scaffold_1352-snap-gene-0.52 or maker_Scaffold_2411-augustus-gene-0.14 or maker_Scaffold_352-augustus-gene-0.86.
Subsystem: Carbon fixation;Pyruvate metabolism

- Acetyl-CoA + L-Serine -> O-Acetyl-L-serine + Coenzyme A in the chloroplast. serine O-acetyltransferase (EC 2.3.1.30), encoded by maker_Scaffold_1599-augustus-gene-0.12 or maker_Scaffold_234-augustus-gene-0.185.
- Acetyl-CoA + L-Serine -> O-Acetyl-L-serine + Coenzyme A in the mitochondrion. serine O-acetyltransferase, mitochondria (EC 2.3.1.30), encoded by maker_Scaffold_1599-augustus-gene-0.12 or maker_Scaffold_234-augustus-gene-0.185.
Subsystem: Cysteine metabolism;Sulfur metabolism

- L-Glutamate + H2O + Nicotinamide adenine dinucleotide -> 2-Oxoglutarate + H+ + Nicotinamide adenine dinucleotide - reduced + Ammonium in the mitochondrion. glutamate dehydrogenase, mitochondria (EC 1.4.1.2, 1.4.1.3), encoded by maker_Scaffold_102-augustus-gene-0.30.
Subsystem: Glutamate metabolism;Arginine and proline metabolism

- ATP + L-Cysteine + L-Glutamate -> ADP + gamma-L-Glutamyl-L-cysteine + H+ + Phosphate in the chloroplast. glutamate---cysteine ligase (EC 6.3.2.2), encoded by maker_Scaffold_2346-augustus-gene-0.12.
- ATP + gamma-L-Glutamyl-L-cysteine + Glycine -> ADP + Reduced glutathione + 2 H+ + Phosphate in the chloroplast. glutathione synthase (EC 6.3.2.3), encoded by maker_Scaffold_214-augustus-gene-0.266.
Subsystem: Glutamate metabolism;Glutathione metabolism

- L-Glutamate + H2O + Nicotinamide adenine dinucleotide -> 2-Oxoglutarate + H+ + Nicotinamide adenine dinucleotide - reduced + Ammonium in the chloroplast. glutamate dehydrogenase (EC 1.4.1.2, 1.4.1.3), encoded by maker_Scaffold_102-augustus-gene-0.30.
- L-Glutamate + H2O + Nicotinamide adenine dinucleotide phosphate -> 2-Oxoglutarate + H+ + Nicotinamide adenine dinucleotide phosphate - reduced + Ammonium in the chloroplast. glutamate dehydrogenase [NAD(P)+] (EC 1.4.1.3, 1.4.1.4), encoded by maker_Scaffold_102-augustus-gene-0.30.
Subsystem: Glutamate metabolism;Nitrogen metabolism;Arginine and proline metabolism

- Dihydrolipoamide + Nicotinamide adenine dinucleotide <-> H+ + Lipoamide + Nicotinamide adenine dinucleotide - reduced in the chloroplast. dihydrolipoamide dehydrogenase (E3), chloroplast (EC 1.8.1.4), encoded by maker_Scaffold_69-snap-gene-0.89.
Subsystem: Glycolysis / Gluconeogenesis;Alanine and aspartate metabolism;Glycine, serine and threonine metabolism

- 2-(alpha-Hydroxyethyl)thiamine diphosphate -> Acetaldehyde + Thiamine diphosphate in the chloroplast. Pyruvate decarboxylase, chloroplast (EC 4.1.1.1), encoded by maker_Scaffold_1070-snap-gene-0.70.
- 2-(alpha-Hydroxyethyl)thiamine diphosphate -> Acetaldehyde + Thiamine diphosphate in the mitochondrion. Pyruvate decarboxylase (EC 4.1.1.1), encoded by maker_Scaffold_1070-snap-gene-0.70.
Subsystem: Glycolysis / Gluconeogenesis;Pyruvate metabolism

- Dihydrolipoamide + Nicotinamide adenine dinucleotide <-> H+ + Lipoamide + Nicotinamide adenine dinucleotide - reduced in the mitochondrion. dihydrolipoamide dehydrogenase (E3), mitochondrial (EC 1.8.1.4), encoded by maker_Scaffold_1889-snap-gene-0.22.
Subsystem: Glycolysis / Gluconeogenesis;Valine, leucine and isoleucine degradation

- Acetate + ATP + Coenzyme A -> Acetyl-CoA + AMP + Diphosphate in the cytoplasm. acetyl-CoA synthetase (EC 6.2.1.1), encoded by maker_Scaffold_119-augustus-gene-0.91.
Subsystem: Glyoxylate metabolism;CO2 fixation

- Asn(-b1)GlcNAc(4-b1)GlcNAc(4-b1)Man[(6-a1)Man[(6-a1)Man(2-a1)Man](3-a1)Man(2-a1)Man](3-a1)Man(2-a1)Man(2-a1)Man + H2O -> Asn(-b1)GlcNAc(4-b1)GlcNAc(4-b1)Man[(6-a1)Man[(6-a1)Man(2-a1)Man](3-a1)Man](3-a1)Man(2-a1)Man(2-a1)Man + D-Mannose in the cytoplasm. mannosyl-oligosaccharide 1,2-alpha-mannosidase (asnglcnacglcnacman(man(manman)man)manmanman) (EC 3.2.1.113), no gene assigned.
Subsystem: High-mannose type N-glycan biosynthesis

- linoleic acid (all cis C18:2) n-6 + O2 -> (9Z,11E)-(13S)-13-Hydroperoxyoctadeca-9,11-dienoic acid in the cytoplasm. linoleate 13-lipoxygenase (EC 1.13.11.12), encoded by GL433835.1.92.
- H+ + linoleic acid (all cis C18:2) n-6 + Nicotinamide adenine dinucleotide - reduced + O2 -> 2 H2O + gamma-linolenic acid + Nicotinamide adenine dinucleotide in the cytoplasm. linoleoyl-CoA delta6-desaturase (EC 1.14.19.3), encoded by maker_Scaffold_1346-augustus-gene-0.80 or maker_Scaffold_978-augustus-gene-0.11.
Subsystem: Linoleic acid metabolism

- Carbon monoxide + Flavin adenine dinucleotide oxidized + H2O <-> CO2 + Flavin adenine dinucleotide reduced in the cytoplasm. carbon-monoxide:acceptor oxidoreductase (EC 1.2.99.2), no gene assigned.
- H2O + Methylamine + O2 <-> Formaldehyde + Hydrogen peroxide + Ammonium in the cytoplasm. methylamine:oxygen oxidoreductase (deaminating) (copper-containing) (EC 1.4.3.21), encoded by maker_Scaffold_243-augustus-gene-0.221.
Subsystem: Methane metabolism

- 2-Oxoglutarate + O2 + L-Proline -> trans-4-Hydroxy-L-proline (protein-linked) + CO2 + Succinate in the cytoplasm. prolyl 4-hydroxylase (EC 1.14.11.2), encoded by genemark_Scaffold_1323-abinit-gene-0.14 or genemark_Scaffold_1526-abinit-gene-0.22 or genemark_Scaffold_313-abinit-gene-0.13 or genemark_Scaffold_41-abinit-gene-0.38 or maker_Scaffold_1323-snap-gene-0.54.
Subsystem: O-Glycan biosynthesis

- Coenzyme A + 2 Oxidized ferredoxin + Pyruvate -> Acetyl-CoA + CO2 + 2 Reduced ferredoxin + H+ in the chloroplast. pyruvate synthase (EC 1.2.7.1), no gene assigned.
Subsystem: Pyruvate metabolism;CO2 fixation

- D-Glucose 1-phosphate + H+ + UTP -> Diphosphate + UDP-glucose in the cytoplasm. UTP---glucose-1-phosphate uridylyltransferase (EC 2.7.7.9), encoded by maker_Scaffold_564-augustus-gene-0.104.
Subsystem: Starch and sucrose metabolism;Galactose metabolism

- Ubiquinone + Succinate <-> Fumarate + Ubiquinol in the mitochondrion. succinate dehydrogenase (ubiquinone) (EC 1.3.5.1), encoded by GL433843.1.181 and genemark_Scaffold_568-abinit-gene-0.21 and maker_Scaffold_643-augustus-gene-0.64.
- Flavin adenine dinucleotide oxidized + Succinate -> Flavin adenine dinucleotide reduced + Fumarate in the mitochondrion. succinate dehydrogenase Complex II (EC 1.3.99.1), encoded by XM_001689790.1.
Subsystem: TCA cycle;Oxidative phosphorylation

- ATP + Oxaloacetate -> ADP + CO2 + Phosphoenolpyruvate in the mitochondrion. phosphoenolpyruvate carboxykinase, mitochondria (EC 4.1.1.49), encoded by maker_Scaffold_1178-augustus-gene-0.46 or maker_Scaffold_1214-augustus-gene-0.70.
- ATP + Oxaloacetate -> ADP + CO2 + Phosphoenolpyruvate in the cytoplasm. phosphoenolpyruvate carboxykinase (EC 4.1.1.49), encoded by maker_Scaffold_1178-augustus-gene-0.46 or maker_Scaffold_1214-augustus-gene-0.70.
Subsystem: TCA cycle;Pyruvate metabolism;Carbon fixation

- O2 + L-Tryptophan -> L-Formylkynurenine in the cytoplasm. L-tryptophan:oxygen 2,3-oxidoreductase (decyclizing) (EC 1.13.11.52), no gene assigned.
Subsystem: Tryptophan metabolism

- L-Glutamine + Pyruvate <-> 2oglutm + ala-L in the chloroplast. L-glutamine:pyruvate aminotransferase (EC 2.6.1.15), encoded by genemark_Scaffold_44-abinit-gene-0.28.
- H2O + 2oglutm -> Ammonium + 2-Oxoglutarate in the chloroplast. 2-oxoglutaramate amidohydrolase (EC 3.5.1.3), encoded by maker_Scaffold_1288-snap-gene-0.24.
Subsystem: Alanine and aspartate metabolism;Glutamate metabolism

- 2 H+ + Nicotinamide adenine dinucleotide phosphate - reduced + 2amad-L -> H2O + Nicotinamide adenine dinucleotide phosphate + 2am6sa in the cytoplasm. L-2-Aminoadipate-6-semialdehyde:NADP+ 6-oxidoreductase (EC 1.2.1.31), encoded by maker_Scaffold_1239-augustus-gene-0.38.
- 2 H+ + Nicotinamide adenine dinucleotide - reduced + 2amad-L -> H2O + Nicotinamide adenine dinucleotide + 2am6sa in the cytoplasm. L-2-Aminoadipate-6-semialdehyde:NADP+ 6-oxidoreductase (EC 1.2.1.31), encoded by maker_Scaffold_1239-augustus-gene-0.38.
Subsystem: Lysine degradation

- 2 H+ + Nicotinamide adenine dinucleotide phosphate - reduced + 2amad-L -> H2O + Nicotinamide adenine dinucleotide phosphate + 2am6sa in the cytoplasm. L-2-Aminoadipate-6-semialdehyde:NADP+ 6-oxidoreductase (EC 1.2.1.31), encoded by maker_Scaffold_1239-augustus-gene-0.38.
- 2 H+ + Nicotinamide adenine dinucleotide - reduced + 2amad-L -> H2O + Nicotinamide adenine dinucleotide + 2am6sa in the cytoplasm. L-2-Aminoadipate-6-semialdehyde:NADP+ 6-oxidoreductase (EC 1.2.1.31), encoded by maker_Scaffold_1239-augustus-gene-0.38.
Subsystem: Lysine biosynthesis; Lysine degradation

- H2O + O2 + L-Tyrosine -> 3-(4-Hydroxyphenyl)pyruvate + Hydrogen peroxide + Ammonium in the chloroplast. L-Tyrosine:oxygen oxidoreductase (deaminating) (EC 1.4.3.2), encoded by maker_Scaffold_65-snap-gene-0.312.
Subsystem: Phenylalanine, tyrosine and tryptophan biosynthesis; Tyrosine metabolism